Cardiolipin Biosynthesis CL(16:0/16:0/18:2(9Z,12Z)/16:1(9Z)) (SMP0077203, PW078219)

Organism: Bos taurus
Category: Metabolite Pathway / Metabolic
Propagated by homology from SMP0027005

Steps:
1. NADH + Dihydroxyacetone phosphate + Hydrogen Ion => NAD + Glycerol 3-phosphate; catalysed by Glycerol-3-phosphate dehydrogenase [NAD(+)], cytoplasmic (GPD1)
2. Palmityl-CoA + Glycerol 3-phosphate => Coenzyme A + LPA(16:0/0:0); catalysed by Dihydroxyacetone phosphate acyltransferase (GNPAT)
3. Palmityl-CoA + LPA(16:0/0:0) => Coenzyme A + PA(16:0/16:0); catalysed by 1-acyl-sn-glycerol-3-phosphate acyltransferase delta (AGPAT4)
4. Transport: PA(16:0/16:0) [Mitochondrial Outer Membrane] => PA(16:0/16:0) [Mitochondrial Inner Membrane]
5. Cytidine triphosphate + PA(16:0/16:0) => Pyrophosphate + CDP-DG(16:0/16:0); catalysed by Phosphatidate cytidylyltransferase 2 (CDS2); EC 2.7.7.41
6. Glycerol 3-phosphate + CDP-DG(16:0/16:0) => Cytidine monophosphate + PGP(16:0/16:0); catalysed by CDP-diacylglycerol--glycerol-3-phosphate 3-phosphatidyltransferase, mitochondrial (PGS1); EC 2.7.8.5
7. Water + PGP(16:0/16:0) => PG(16:0/16:0) + Phosphate; catalysed by Protein tyrosine phosphatase, mitochondrial 1 (PTPMT1)
8. PG(16:0/16:0) + CDP-DG(18:2(9Z,12Z)/16:1(9Z)) => Cytidine monophosphate + CL(16:0/16:0/18:2(9Z,12Z)/16:1(9Z)); catalysed by CRLS1 protein (CRLS1)

Linked pathways:
Glycolysis via Dihydroxyacetone phosphate

Proteins:
Glycerol-3-phosphate dehydrogenase [NAD(+)], cytoplasmic (GPD1, Q5EA88); Phosphatidate cytidylyltransferase 2 (CDS2, A0JNC1); Dihydroxyacetone phosphate acyltransferase (GNPAT, A4IF87); CDP-diacylglycerol--glycerol-3-phosphate 3-phosphatidyltransferase, mitochondrial (PGS1, Q2KJ28); CRLS1 protein (CRLS1, A5PJS7); Protein tyrosine phosphatase, mitochondrial 1 (PTPMT1, Q2NKZ7); 1-acyl-sn-glycerol-3-phosphate acyltransferase delta (AGPAT4, Q5E9R2)

Metabolites:
CDP-DG(16:0/16:0); CDP-DG(18:2(9Z,12Z)/16:1(9Z)); CL(16:0/16:0/18:2(9Z,12Z)/16:1(9Z)); Coenzyme A; Cytidine monophosphate; Cytidine triphosphate; Dihydroxyacetone phosphate; Glycerol 3-phosphate; Hydrogen Ion; LPA(16:0/0:0); NAD; NADH; PA(16:0/16:0); PG(16:0/16:0); PGP(16:0/16:0); Palmityl-CoA; Phosphate; Pyrophosphate; Water

Summary:
Cardiolipin (CL) is an important component of the inner mitochondrial membrane where it constitutes about 20% of the total lipid composition. It is essential for the optimal function of numerous enzymes that are involved in mitochondrial energy metabolism. (Wikipedia) Cardiolipin biosynthesis occurs mainly in the mitochondria, but there also exists an alternative synthesis route for CDP-diacylglycerol that takes place in the endoplasmic reticulum. This second route may supplement this pathway. All membrane-localized enzymes are coloured dark green in the image. First, dihydroxyacetone phosphate (or glycerone phosphate) from glycolysis is used by the cytosolic enzyme glycerol-3-phosphate dehydrogenase [NAD(+)] to synthesize sn-glycerol 3-phosphate. Second, the mitochondrial outer membrane enzyme glycerol-3-phosphate acyltransferase esterifies an acyl-group to the sn-1 position of sn-glycerol 3-phosphate to form 1-acyl-sn-glycerol 3-phosphate (lysophosphatidic acid or LPA). Third, the enzyme 1-acyl-sn-glycerol-3-phosphate acyltransferase converts LPA into phosphatidic acid (PA or 1,2-diacyl-sn-glycerol 3-phosphate) by esterifying an acyl-group to the sn-2 position of the glycerol backbone. PA is then transferred to the inner mitochondrial membrane to continue cardiolipin synthesis. Fourth, magnesium-dependent phosphatidate cytidylyltransferase catalyzes the conversion of PA into CDP-diacylglycerol. Fifth, CDP-diacylglycerol--glycerol-3-phosphate 3-phosphatidyltransferase synthesizes phosphatidylglycerophosphate (PGP). Sixth, phosphatidylglycerophosphatase and protein-tyrosine phosphatase dephosphorylates PGP to form phosphatidylglycerol (PG). Last, cardiolipin synthase catalyzes the synthesis of cardiolipin by transferring a phosphatidyl group from a second CDP-diacylglycerol to PG. It requires a divalent metal cation cofactor.

References:
PMID 22409430, PMID 16305752, PMID 19393038